Metabolic pathways - Calothrix sp. NIES-2098 (part 5 of 8)
KEGG pathway caln01100
Organism: Calothrix sp. NIES-2098 (Prokaryotes > Bacteria > Cyanobacteriota > Calothrix)
Projected from a reference pathway through KEGG orthologs, so not all of it need apply to this organism.

C1-unit interconversion, prokaryotes (module M00140, partly present)
Step 3: 5,10-Methenyltetrahydrofolate <=> 10-Formyltetrahydrofolate. 5,10-Methenyltetrahydrofolate + H2O <=> 10-Formyltetrahydrofolate + H+ (R01655, EC 3.5.4.9). Catalysed by methylenetetrahydrofolate dehydrogenase (NADP+) / methenyltetrahydrofolate cyclohydrolase: NIES2098_65310.
Step 4: 10-Formyltetrahydrofolate <=> Tetrahydrofolate. Reaction R00943. No gene is listed for this step.

Isoleucine biosynthesis, pyruvate => 2-oxobutanoate (module M00535, partly present)
Step 1: Pyruvate <=> (R)-2-Methylmalate. Reaction R07399. No gene is listed for this step.
Step 2: (R)-2-Methylmalate <=> 2-Methylmaleate. (R)-2-Methylmalate <=> 2-Methylmaleate + H2O (R03896, EC 4.2.1.35). Catalysed by 3-isopropylmalate/(R)-2-methylmalate dehydratase large subunit: NIES2098_07530; 3-isopropylmalate/(R)-2-methylmalate dehydratase small subunit: NIES2098_07540.
Step 3: 2-Methylmaleate <=> D-erythro-3-Methylmalate. 2-Methylmaleate + H2O <=> D-erythro-3-Methylmalate (R03898, EC 4.2.1.35). Catalysed by 3-isopropylmalate/(R)-2-methylmalate dehydratase large subunit: NIES2098_07530; 3-isopropylmalate/(R)-2-methylmalate dehydratase small subunit: NIES2098_07540.
Step 4: D-erythro-3-Methylmalate <=> 2-Oxobutanoate. 2-Oxobutanoate + CO2 + NADH + H+ <=> D-erythro-3-Methylmalate + NAD+ (R00994, EC 1.1.1.85). Catalysed by 3-isopropylmalate dehydrogenase: NIES2098_13500.

Purine degradation, xanthine => urea (module M00546, partly present)
Step 1: Xanthine <=> Urate. Reaction R02103 (NIES2098_17050, NIES2098_17060, NIES2098_17070), as in step 7 of module M00958.
Step 2: Urate <=> 5-Hydroxyisourate. Urate + NADH + H+ + Oxygen <=> 5-Hydroxyisourate + NAD+ + H2O (R09514, EC 1.14.13.113). Catalysed by FAD-dependent urate hydroxylase: NIES2098_21230.
Step 3: 5-Hydroxyisourate <=> 5-Hydroxy-2-oxo-4-ureido-2,5-dihydro-1H-imidazole-5-carboxylate. Reaction R06601. No gene is listed for this step.
Step 4: 5-Hydroxy-2-oxo-4-ureido-2,5-dihydro-1H-imidazole-5-carboxylate <=> (S)-Allantoin. Reaction R06604. No gene is listed for this step.
Step 5: (S)-Allantoin <=> Allantoate. (S)-Allantoin + H2O <=> Allantoate (R02425, EC 3.5.2.5). Catalysed by allantoinase: NIES2098_64770.
Step 6: Allantoate <=> Urea. Reaction R02422. No gene is listed for this step.

Guanine ribonucleotide degradation, GMP => Urate (module M00959, partly present)
Step 1: GMP <=> Guanosine. GMP + H2O <=> Guanosine + Orthophosphate (R01227, EC 3.1.3.5). Catalysed by 5'/3'-nucleotidase: NIES2098_50920, NIES2098_63720.
Step 2: Guanosine <=> Guanine. Guanosine + Orthophosphate <=> Guanine + alpha-D-Ribose 1-phosphate (R02147, EC 2.4.2.1). Catalysed by purine-nucleoside/S-methyl-5'-thioadenosine phosphorylase / adenosine deaminase: NIES2098_56770.
Step 3: Guanine <=> Xanthine. Reaction R01676. No gene is listed for this step.
Step 4: Xanthine <=> Urate. Reaction R02103 (NIES2098_17050, NIES2098_17060, NIES2098_17070), as in step 7 of module M00958.

Thiamine salvage pathway, HMP/HET => TMP (module M00899, partly present)
Step 1: 5-(2-Hydroxyethyl)-4-methylthiazole <=> 4-Methyl-5-(2-phosphooxyethyl)thiazole. Reaction R04448. No gene is listed for this step.
Step 2: New starting compound: 4-Amino-5-hydroxymethyl-2-methylpyrimidine <=> 4-Amino-2-methyl-5-(phosphooxymethyl)pyrimidine. ATP + 4-Amino-5-hydroxymethyl-2-methylpyrimidine <=> ADP + 4-Amino-2-methyl-5-(phosphooxymethyl)pyrimidine (R03471, EC 2.7.1.49). Catalysed by hydroxymethylpyrimidine/phosphomethylpyrimidine kinase: NIES2098_67360.
Step 3: 4-Amino-2-methyl-5-(phosphooxymethyl)pyrimidine <=> 4-Amino-5-hydroxymethyl-2-methylpyrimidine diphosphate. Reaction R04509 (NIES2098_67360), as in step 7 of module M00127.
Step 4: 4-Amino-5-hydroxymethyl-2-methylpyrimidine diphosphate + 4-Methyl-5-(2-phosphooxyethyl)thiazole <=> Thiamin monophosphate. 4-Amino-5-hydroxymethyl-2-methylpyrimidine diphosphate + 4-Methyl-5-(2-phosphooxyethyl)thiazole <=> Diphosphate + Thiamin monophosphate (R03223, EC 2.5.1.3). Catalysed by thiamine-phosphate pyrophosphorylase: NIES2098_01010.

Serine biosynthesis, glycerate-3P => serine (module M00020, partly present)
Step 1: 3-Phospho-D-glycerate <=> 3-Phosphonooxypyruvate. 3-Phospho-D-glycerate + NAD+ <=> 3-Phosphonooxypyruvate + NADH + H+ (R01513, EC 1.1.1.95). Catalysed by D-3-phosphoglycerate dehydrogenase / 2-oxoglutarate reductase: NIES2098_63510.
Step 2: 3-Phosphonooxypyruvate <=> O-Phospho-L-serine. O-Phospho-L-serine + 2-Oxoglutarate <=> 3-Phosphonooxypyruvate + L-Glutamate (R04173, EC 2.6.1.52). Catalysed by phosphoserine aminotransferase: NIES2098_25200.
Step 3: O-Phospho-L-serine <=> L-Serine. Reaction R00582. No gene is listed for this step.

GABA biosynthesis, eukaryotes, putrescine => GABA (module M00135, partly present)
Step 1: Putrescine <=> N-Acetylputrescine. Reaction R01156. No gene is listed for this step.
Step 2: N-Acetylputrescine <=> N4-Acetylaminobutanal. N-Acetylputrescine + H2O + Oxygen <=> N4-Acetylaminobutanal + Ammonia + Hydrogen peroxide (R04025, EC 1.4.3.4). Catalysed by monoamine oxidase: NIES2098_24250.
Step 3: N4-Acetylaminobutanal <=> 4-Acetamidobutanoate. N4-Acetylaminobutanal + NAD+ + H2O <=> 4-Acetamidobutanoate + NADH + H+ (R05050, EC 1.2.1.3). Catalysed by aldehyde dehydrogenase (NAD+): NIES2098_40210, NIES2098_58610.
Step 4: 4-Acetamidobutanoate <=> 4-Aminobutanoate. Reaction R01987. No gene is listed for this step.

Glutathione biosynthesis, glutamate => glutathione (module M00118, partly present)
Step 1: L-Glutamate <=> gamma-L-Glutamyl-L-cysteine. ATP + L-Glutamate + L-Cysteine <=> ADP + Orthophosphate + gamma-L-Glutamyl-L-cysteine (R00894, EC 6.3.2.2). Catalysed by glutamate---cysteine ligase / carboxylate-amine ligase: NIES2098_03330.
Step 2: gamma-L-Glutamyl-L-cysteine <=> Glutathione. ATP + gamma-L-Glutamyl-L-cysteine + Glycine <=> ADP + Orthophosphate + Glutathione (R00497, EC 6.3.2.3). Catalysed by glutathione synthase: NIES2098_50320.

Triacylglycerol biosynthesis (module M00089, partly present)
Step 1: sn-Glycerol 3-phosphate <=> 1-Acyl-sn-glycerol 3-phosphate. Reaction R00851. No gene is listed for this step.
Step 2: 1-Acyl-sn-glycerol 3-phosphate <=> Phosphatidate. Phosphatidate + CoA <=> 1-Acyl-sn-glycerol 3-phosphate + Acyl-CoA (R02241, EC 2.3.1.51). Catalysed by 1-acyl-sn-glycerol-3-phosphate acyltransferase: NIES2098_62280.
Step 3: Phosphatidate <=> 1,2-Diacyl-sn-glycerol. Reaction R02239. No gene is listed for this step.
Step 4: 1,2-Diacyl-sn-glycerol <=> Triacylglycerol. Triacylglycerol + CoA <=> 1,2-Diacyl-sn-glycerol + Acyl-CoA (R02251, EC 2.3.1.20). Catalysed by diacylglycerol/phytol O-acyltransferase: NIES2098_37520, NIES2098_43160.

UDP-Xyl/L-Ara biosynthesis, UDP-Glc => UDP-Xyl => UDP-L-Ala (module M00997, partly present)
Step 1: UDP-glucose <=> UDP-glucuronate. UDP-glucose + H2O + 2 NAD+ <=> UDP-glucuronate + 2 NADH + 2 H+ (R00286, EC 1.1.1.22). Catalysed by UDPglucose 6-dehydrogenase: NIES2098_67290.
Step 2: UDP-glucuronate <=> UDP-D-xylose. UDP-glucuronate <=> UDP-D-xylose + CO2 (R01384, EC 4.1.1.35). Catalysed by UDP-glucuronate decarboxylase: NIES2098_67280.
Step 3: UDP-D-xylose <=> UDP-L-arabinose. Reaction R01473. No gene is listed for this step.

Further reactions
* 3-Oxopropanoate <=> 3-Hydroxypropanoate. 3-Hydroxypropanoate + NADP+ <=> 3-Oxopropanoate + NADPH + H+ (R09289, EC 1.1.1.-). Catalysed by 3-hydroxy acid dehydrogenase / malonic semialdehyde reductase: NIES2098_18190.
* trans,trans-Farnesyl diphosphate <=> Presqualene diphosphate. 2 trans,trans-Farnesyl diphosphate <=> Diphosphate + Presqualene diphosphate (R00702, EC 2.5.1.21). Catalysed by farnesyl-diphosphate farnesyltransferase: NIES2098_38370.
* Presqualene diphosphate <=> Squalene. Presqualene diphosphate + NADPH + H+ <=> Diphosphate + Squalene + NADP+ (R02872, EC 2.5.1.21). Catalysed by farnesyl-diphosphate farnesyltransferase: NIES2098_38370.
* 2-Hydroxymuconate <=> gamma-Oxalocrotonate (R03966, EC 5.3.2.6). Catalysed by 4-oxalocrotonate tautomerase: NIES2098_69740.
* 2-Hydroxy-5-methyl-cis,cis-muconate <=> 2-Oxo-5-methyl-cis-muconate (R05389, EC 5.3.2.6). Catalysed by 4-oxalocrotonate tautomerase: NIES2098_69740.
* 3-Oxo-OPC8-CoA <=> OPC6-CoA. OPC6-CoA + Acetyl-CoA <=> CoA + 3-Oxo-OPC8-CoA (R07891, EC 2.3.1.16). Catalysed by acetyl-CoA acyltransferase: NIES2098_50800.
* 3-Oxo-OPC6-CoA <=> OPC4-CoA. OPC4-CoA + Acetyl-CoA <=> CoA + 3-Oxo-OPC6-CoA (R07895, EC 2.3.1.16). Catalysed by acetyl-CoA acyltransferase: NIES2098_50800.
* 3-Oxo-OPC4-CoA <=> (+)-7-Isojasmonic acid CoA. (+)-7-Isojasmonic acid CoA + Acetyl-CoA <=> CoA + 3-Oxo-OPC4-CoA (R07899, EC 2.3.1.16). Catalysed by acetyl-CoA acyltransferase: NIES2098_50800.
* Pyruvate <=> Phosphoenolpyruvate. ATP + Pyruvate + H2O <=> AMP + Phosphoenolpyruvate + Orthophosphate (R00199, EC 2.7.9.2). Catalysed by pyruvate, water dikinase: NIES2098_06510, NIES2098_49850, NIES2098_50010, NIES2098_55950.
* 2-Oxoglutarate + Acetyl-CoA <=> (R)-2-Hydroxybutane-1,2,4-tricarboxylate. Acetyl-CoA + H2O + 2-Oxoglutarate <=> (R)-2-Hydroxybutane-1,2,4-tricarboxylate + CoA (R00271, EC 2.3.3.14). Catalysed by homocitrate synthase NifV: NIES2098_35600, NIES2098_42590.
* 2-Oxoglutarate <=> L-Glutamate. L-Glutamate + NADP+ + H2O <=> 2-Oxoglutarate + Ammonia + NADPH + H+ (R00248, EC 1.4.1.3). Catalysed by glutamate dehydrogenase (NAD(P)+): NIES2098_49240, NIES2098_64450.
* 5'-Methylthioadenosine <=> S-Methyl-5-thio-D-ribose 1-phosphate. 5'-Methylthioadenosine + Orthophosphate <=> Adenine + S-Methyl-5-thio-D-ribose 1-phosphate (R01402, EC 2.4.2.28). Catalysed by 5'-methylthioadenosine phosphorylase: NIES2098_43170; purine-nucleoside/S-methyl-5'-thioadenosine phosphorylase / adenosine deaminase: NIES2098_56770.
* S-Methyl-5-thio-D-ribose 1-phosphate <=> S-Methyl-5-thio-D-ribulose 1-phosphate (R04420, EC 5.3.1.23). Catalysed by methylthioribose-1-phosphate isomerase: NIES2098_36560.
* 2-Hydroxy-3-keto-5-methylthiopentenyl-1-phosphate <=> 1,2-Dihydroxy-5-(methylthio)pent-1-en-3-one. 2-Hydroxy-3-keto-5-methylthiopentenyl-1-phosphate + H2O <=> 1,2-Dihydroxy-5-(methylthio)pent-1-en-3-one + Orthophosphate (R07394, EC 3.1.3.87). Catalysed by 2-hydroxy-3-keto-5-methylthiopentenyl-1-phosphate phosphatase: NIES2098_49810.
* 1,2-Dihydroxy-5-(methylthio)pent-1-en-3-one <=> 4-Methylthio-2-oxobutanoic acid. 1,2-Dihydroxy-5-(methylthio)pent-1-en-3-one + Oxygen <=> 4-Methylthio-2-oxobutanoic acid + Formate (R07364, EC 1.13.11.54). Catalysed by 1,2-dihydroxy-3-keto-5-methylthiopentene dioxygenase: NIES2098_28240, NIES2098_49800.
* trans-Anhydromevalonate 5-phosphate <=> Isopentenyl phosphate. trans-Anhydromevalonate 5-phosphate <=> Isopentenyl phosphate + CO2 (R12895, EC 4.1.1.126). Catalysed by flavin prenyltransferase: NIES2098_56340.
* Dolichyl phosphate D-mannose + [Protein]-L-serine <=> (Man)1 (Ser/Thr)1. Dolichyl phosphate D-mannose + [Protein]-L-serine <=> Dolichyl phosphate + G13027 (R07620, EC 2.4.1.109). Catalysed by dolichyl-phosphate-mannose-protein mannosyltransferase: NIES2098_49870.
* 5-Oxopentanoate <=> Glutarate. 5-Oxopentanoate + NAD+ + H2O <=> Glutarate + NADH + H+ (R02401, EC 1.2.1.20). Catalysed by succinate-semialdehyde dehydrogenase / glutarate-semialdehyde dehydrogenase: NIES2098_44770.
* (S)-2-Hydroxyglutarate <=> 2-Oxoglutarate. (S)-2-Hydroxyglutarate + Quinone <=> 2-Oxoglutarate + Hydroquinone (R12217, EC 1.1.5.13). Catalysed by (S)-2-hydroxyglutarate dehydrogenase: NIES2098_66360.
* UDP-N-acetyl-alpha-D-glucosamine <=> UDP-3-O-(3-hydroxytetradecanoyl)-N-acetylglucosamine. (3R)-3-Hydroxytetradecanoyl-[acyl-carrier protein] + UDP-N-acetyl-alpha-D-glucosamine <=> Acyl-carrier protein + UDP-3-O-(3-hydroxytetradecanoyl)-N-acetylglucosamine (R04567, EC 2.3.1.129). Catalysed by UDP-N-acetylglucosamine acyltransferase: NIES2098_20870.
* UDP-3-O-(3-hydroxytetradecanoyl)-N-acetylglucosamine <=> UDP-3-O-(3-hydroxytetradecanoyl)-D-glucosamine. UDP-3-O-(3-hydroxytetradecanoyl)-N-acetylglucosamine + H2O <=> UDP-3-O-(3-hydroxytetradecanoyl)-D-glucosamine + Acetate (R04587, EC 3.5.1.108). Catalysed by UDP-3-O-[3-hydroxymyristoyl] N-acetylglucosamine deacetylase: NIES2098_20890.
* UDP-3-O-(3-hydroxytetradecanoyl)-D-glucosamine <=> UDP-2,3-bis(3-hydroxytetradecanoyl)glucosamine. UDP-3-O-(3-hydroxytetradecanoyl)-D-glucosamine + (3R)-3-Hydroxytetradecanoyl-[acyl-carrier protein] <=> UDP-2,3-bis(3-hydroxytetradecanoyl)glucosamine + Acyl-carrier protein (R04550, EC 2.3.1.191). Catalysed by UDP-3-O-[3-hydroxymyristoyl] glucosamine N-acyltransferase: NIES2098_27100.
* UDP-2,3-bis(3-hydroxytetradecanoyl)glucosamine + Lipid X <=> Lipid A disaccharide. UDP-2,3-bis(3-hydroxytetradecanoyl)glucosamine + Lipid X <=> UDP + Lipid A disaccharide (R04606, EC 2.4.1.182). Catalysed by lipid-A-disaccharide synthase: lpxB (NIES2098_20860).
* Uridine <=> alpha-D-Ribose 1-phosphate. Uridine + Orthophosphate <=> Uracil + alpha-D-Ribose 1-phosphate (R01876, EC 2.4.2.3). Catalysed by uridine phosphorylase: NIES2098_22950.
* Chorismate <=> 4-Hydroxybenzoate. 4-Hydroxybenzoate + Pyruvate <=> Chorismate (R01302, EC 4.1.3.40). Catalysed by chorismate lyase: NIES2098_59920.
* 4-Hydroxybenzoate + all-trans-Polyprenyl diphosphate <=> 4-Hydroxy-3-polyprenylbenzoate. all-trans-Polyprenyl diphosphate + 4-Hydroxybenzoate <=> 4-Hydroxy-3-polyprenylbenzoate + Diphosphate (R05000, EC 2.5.1.39). Catalysed by 4-hydroxybenzoate polyprenyltransferase: NIES2098_19730.
* 4-Hydroxy-3-polyprenylbenzoate <=> 2-Polyprenylphenol. 2-Polyprenylphenol + CO2 <=> 4-Hydroxy-3-polyprenylbenzoate (R04985, EC 4.1.1.98). Catalysed by 4-hydroxy-3-polyprenylbenzoate decarboxylase: NIES2098_00440; flavin prenyltransferase: NIES2098_56340.
* 2-Polyprenyl-6-methoxyphenol <=> 2-Methoxy-6-all-trans-polyprenyl-1,4-benzoquinol. 2-Polyprenyl-6-methoxyphenol + Oxygen <=> 2-Methoxy-6-all-trans-polyprenyl-1,4-benzoquinol + H2O (R12658, EC 1.14.13.-). Catalysed by 2-octaprenyl-6-methoxyphenol hydroxylase: NIES2098_45530.
* Xylitol <=> D-Xylulose. Xylitol + NAD+ <=> D-Xylulose + NADH + H+ (R01896, EC 1.1.1.14). Catalysed by L-iditol 2-dehydrogenase: NIES2098_11460, NIES2098_48060.
* D-Xylulose <=> D-Xylulose 5-phosphate. ATP + D-Xylulose <=> ADP + D-Xylulose 5-phosphate (R01639, EC 2.7.1.17). Catalysed by xylulokinase: NIES2098_09470.
* N-Succinyl-2-L-amino-6-oxoheptanedioate <=> N-Succinyl-LL-2,6-diaminoheptanedioate. N-Succinyl-LL-2,6-diaminoheptanedioate + 2-Oxoglutarate <=> N-Succinyl-2-L-amino-6-oxoheptanedioate + L-Glutamate (R04475, EC 2.6.1.17). Catalysed by acetylornithine/N-succinyldiaminopimelate aminotransferase: NIES2098_15390.
* 3-Oxoadipyl-CoA <=> Succinyl-CoA. Succinyl-CoA + Acetyl-CoA <=> CoA + 3-Oxoadipyl-CoA (R00829, EC 2.3.1.16). Catalysed by acetyl-CoA acyltransferase: NIES2098_50800.
* Coproporphyrin III <=> Fe-coproporphyrin III. Fe-coproporphyrin III + 2 H+ <=> Coproporphyrin III + Fe2+ (R11329, EC 4.99.1.9). Catalysed by protoporphyrin/coproporphyrin ferrochelatase: NIES2098_29560, NIES2098_46180.
* (Z)-But-2-ene-1,2,3-tricarboxylate <=> (2S,3R)-3-Hydroxybutane-1,2,3-tricarboxylate. (2S,3R)-3-Hydroxybutane-1,2,3-tricarboxylate <=> (Z)-But-2-ene-1,2,3-tricarboxylate + H2O (R04425, EC 4.2.1.99). Catalysed by aconitate hydratase 2 / 2-methylisocitrate dehydratase: NIES2098_46890.
* (2S,3R)-3-Hydroxybutane-1,2,3-tricarboxylate <=> Succinate. (2S,3R)-3-Hydroxybutane-1,2,3-tricarboxylate <=> Pyruvate + Succinate (R00409, EC 4.1.3.30). Catalysed by methylisocitrate lyase: NIES2098_38830.
* Isopenicillin N <=> Penicillin N (R04147, EC 5.1.1.17). Catalysed by isopenicillin-N epimerase: NIES2098_14720.
* Oxaloacetate <=> L-Aspartate. L-Aspartate + 2-Oxoglutarate <=> Oxaloacetate + L-Glutamate (R00355, EC 2.6.1.1). Catalysed by aspartate aminotransferase: NIES2098_16040.
* Anthraniloyl-CoA <=> 2-Methylquinolin-4-ol. Anthraniloyl-CoA + 2 Malonyl-CoA <=> 2-Methylquinolin-4-ol + 3 CO2 + 3 CoA (R12049, EC 2.3.1.-). Catalysed by acyl carrier protein: NIES2098_27070.
* Indoleglycerol phosphate <=> Indole. Indoleglycerol phosphate <=> Indole + D-Glyceraldehyde 3-phosphate (R02340, EC 4.2.1.20). Catalysed by tryptophan synthase alpha chain: NIES2098_37170; tryptophan synthase beta chain: trpB.
* D-4'-Phosphopantothenate <=> (R)-4'-Phosphopantothenoyl-L-cysteine. CTP + D-4'-Phosphopantothenate + L-Cysteine <=> CMP + Diphosphate + (R)-4'-Phosphopantothenoyl-L-cysteine (R04231, EC 6.3.2.5). Catalysed by phosphopantothenoylcysteine decarboxylase / phosphopantothenate---cysteine ligase: NIES2098_39170.
* (R)-4'-Phosphopantothenoyl-L-cysteine <=> Pantetheine 4'-phosphate. (R)-4'-Phosphopantothenoyl-L-cysteine <=> Pantetheine 4'-phosphate + CO2 (R03269, EC 4.1.1.36). Catalysed by phosphopantothenoylcysteine decarboxylase / phosphopantothenate---cysteine ligase: NIES2098_39170.
* Nitrogen <=> Ammonia. 16 ATP + Nitrogen + 8 Reduced ferredoxin + 8 H+ + 16 H2O <=> 16 Orthophosphate + 16 ADP + 8 Oxidized ferredoxin + 2 Ammonia + Hydrogen (R05185, EC 1.18.6.1). Catalysed by nitrogenase molybdenum-iron protein alpha chain: NIES2098_33630, NIES2098_42520; nitrogenase iron protein NifH: nifH2 (NIES2098_10130), NIES2098_33640, NIES2098_42530; nitrogenase molybdenum-iron protein beta chain: NIES2098_33620, NIES2098_42510.
* Acetate <=> Acetyl phosphate. ATP + Acetate <=> ADP + Acetyl phosphate (R00315, EC 2.7.2.1). Catalysed by acetate kinase: NIES2098_61100.
* Acetate <=> Acetyl-CoA. ATP + Acetate + CoA <=> AMP + Diphosphate + Acetyl-CoA (R00235, EC 6.2.1.1). Catalysed by acetyl-CoA synthetase: NIES2098_48960, NIES2098_56490.
* D-Glucose 1-phosphate <=> UDP-glucose. UTP + D-Glucose 1-phosphate <=> Diphosphate + UDP-glucose (R00289, EC 2.7.7.9). Catalysed by UTP--glucose-1-phosphate uridylyltransferase: NIES2098_23880.
* L-Gulonate <=> L-Gulono-1,4-lactone. L-Gulono-1,4-lactone + H2O <=> L-Gulonate (R02933, EC 3.1.1.17). Catalysed by gluconolactonase: NIES2098_31660, NIES2098_37860.
* 5,10-Methylenetetrahydrofolate <=> 5-Methyltetrahydrofolate. 5-Methyltetrahydrofolate + NAD+ <=> 5,10-Methylenetetrahydrofolate + NADH + H+ (R07168, EC 1.5.1.54). Catalysed by methylenetetrahydrofolate reductase (NADH): NIES2098_57060.
* 2-Oxo-3-hydroxy-4-phosphobutanoate <=> O-Phospho-4-hydroxy-L-threonine. O-Phospho-4-hydroxy-L-threonine + 2-Oxoglutarate <=> 2-Oxo-3-hydroxy-4-phosphobutanoate + L-Glutamate (R05085, EC 2.6.1.52). Catalysed by phosphoserine aminotransferase: NIES2098_25200.
* 3-Amino-2-oxopropyl phosphate <=> Pyridoxine phosphate. 3-Amino-2-oxopropyl phosphate + 1-Deoxy-D-xylulose 5-phosphate <=> Pyridoxine phosphate + Orthophosphate + 2 H2O (R05838, EC 2.6.99.2). Catalysed by pyridoxine 5-phosphate synthase: pdxJ (NIES2098_65370).
* Pyridoxine phosphate <=> Pyridoxal phosphate. Pyridoxine phosphate + Oxygen <=> Hydrogen peroxide + Pyridoxal phosphate (R00278, EC 1.4.3.5). Catalysed by pyridoxamine 5'-phosphate oxidase: NIES2098_56400, NIES2098_59320.
* L-4-Hydroxyphenylglycine + L-Arginine + L-Serine <=> Nocardicin G. 5 ATP + 3 L-4-Hydroxyphenylglycine + L-Arginine + L-Serine + H2O <=> 5 AMP + 5 Diphosphate + Nocardicin G + L-4-Hydroxyphenylglycyl-L-arginine (R10880). Catalysed by MbtH protein: NIES2098_33480.
* 2-Dehydro-3-deoxy-6-phospho-D-gluconate <=> D-Glyceraldehyde 3-phosphate + Pyruvate (R05605, EC 4.1.2.14). Catalysed by 2-dehydro-3-deoxyphosphogluconate aldolase / (4S)-4-hydroxy-2-oxoglutarate aldolase: NIES2098_64850.
* Thiamin monophosphate <=> Thiamine. Thiamin monophosphate + H2O <=> Thiamine + Orthophosphate (R02135, EC 3.1.3.100). Catalysed by ribosome biogenesis GTPase / thiamine phosphate phosphatase: NIES2098_19690, NIES2098_53260.
* L-Tryptophan <=> Tryptamine. L-Tryptophan <=> Tryptamine + CO2 (R00685, EC 4.1.1.105, 4.1.1.28). Catalysed by aromatic-L-amino-acid/L-tryptophan decarboxylase: NIES2098_00790.
* 2-trans,6-trans-Farnesal <=> Farnesoic acid. 2-trans,6-trans-Farnesal + NAD+ + H2O <=> Farnesoic acid + NADH + H+ (R08146, EC 1.2.1.3). Catalysed by aldehyde dehydrogenase (NAD+): NIES2098_40210, NIES2098_58610.
* 5-Amino-6-(1-D-ribitylamino)uracil <=> 5-Amino-5-(4-hydroxybenzyl)-6-(D-ribitylimino)-5,6-dihydrouracil. 5-Amino-6-(1-D-ribitylamino)uracil + L-Tyrosine + S-Adenosyl-L-methionine <=> 5-Amino-5-(4-hydroxybenzyl)-6-(D-ribitylimino)-5,6-dihydrouracil + Iminoglycine + L-Methionine + 5'-Deoxyadenosine (R12161, EC 2.5.1.147). Catalysed by 5-amino-6-(D-ribitylamino)uracil---L-tyrosine 4-hydroxyphenyl transferase: NIES2098_55660.
* 5-Amino-5-(4-hydroxybenzyl)-6-(D-ribitylimino)-5,6-dihydrouracil <=> 7,8-Didemethyl-8-hydroxy-5-deazariboflavin. 5-Amino-5-(4-hydroxybenzyl)-6-(D-ribitylimino)-5,6-dihydrouracil + S-Adenosyl-L-methionine <=> 7,8-Didemethyl-8-hydroxy-5-deazariboflavin + Ammonia + L-Methionine + 5'-Deoxyadenosine (R12162, EC 4.3.1.32). Catalysed by 7,8-didemethyl-8-hydroxy-5-deazariboflavin synthase: cofG (NIES2098_66750).
* 7,8-Diaminononanoate <=> Dethiobiotin. ATP + 7,8-Diaminononanoate + CO2 <=> ADP + Orthophosphate + Dethiobiotin (R03182, EC 6.3.3.3). Catalysed by dethiobiotin synthetase: NIES2098_45730.
* L-Threonine <=> 2-Oxobutanoate. L-Threonine <=> 2-Oxobutanoate + Ammonia (R00996, EC 4.3.1.19). Catalysed by threonine dehydratase: NIES2098_45810.
* 7,8-Dihydroneopterin 3'-triphosphate <=> 6-Pyruvoyltetrahydropterin. 7,8-Dihydroneopterin 3'-triphosphate <=> 6-Pyruvoyltetrahydropterin + Triphosphate (R04286, EC 4.2.3.12). Catalysed by 6-pyruvoyltetrahydropterin/6-carboxytetrahydropterin synthase: NIES2098_14830, NIES2098_47150.
* L-Tyrosine <=> Tyramine. L-Tyrosine <=> Tyramine + CO2 (R00736, EC 4.1.1.28). Catalysed by aromatic-L-amino-acid/L-tryptophan decarboxylase: NIES2098_00790.
* D-Glucuronate <=> D-Fructuronate (R01482, EC 5.3.1.12). Catalysed by glucuronate isomerase: NIES2098_40500.
* 3-Oxopropanoate <=> Acetyl-CoA. 3-Oxopropanoate + CoA + NAD+ <=> Acetyl-CoA + CO2 + NADH + H+ (R00705, EC 1.2.1.18, 1.2.1.27). Catalysed by malonate-semialdehyde dehydrogenase (acetylating) / methylmalonate-semialdehyde dehydrogenase: NIES2098_05860.
* 3-Oxopropanoate <=> Acetyl-CoA. 3-Oxopropanoate + CoA + NADP+ <=> Acetyl-CoA + CO2 + NADPH + H+ (R00706, EC 1.2.1.18). Catalysed by malonate-semialdehyde dehydrogenase (acetylating) / methylmalonate-semialdehyde dehydrogenase: NIES2098_05860.
* Pantothenate <=> D-4'-Phosphopantothenate. ATP + Pantothenate <=> ADP + D-4'-Phosphopantothenate (R03018, EC 2.7.1.33). Catalysed by type III pantothenate kinase: NIES2098_22570.
* Dephospho-CoA <=> CoA. ATP + Dephospho-CoA <=> ADP + CoA (R00130, EC 2.7.1.24). Catalysed by dephospho-CoA kinase: NIES2098_40930.
* D-Galacturonate <=> D-Tagaturonate (R01983, EC 5.3.1.12). Catalysed by glucuronate isomerase: NIES2098_40500.
* L-Serine <=> Pyruvate. L-Serine <=> Pyruvate + Ammonia (R00220, EC 4.3.1.19). Catalysed by threonine dehydratase: NIES2098_45810.
* 3-Aminopropanal <=> beta-Alanine. 3-Aminopropanal + NAD+ + H2O <=> beta-Alanine + NADH + H+ (R00904, EC 1.2.1.3). Catalysed by aldehyde dehydrogenase (NAD+): NIES2098_40210, NIES2098_58610.
* D-Glucose 1-phosphate <=> CDP-glucose. CTP + D-Glucose 1-phosphate <=> Diphosphate + CDP-glucose (R00956, EC 2.7.7.33). Catalysed by glucose-1-phosphate cytidylyltransferase: NIES2098_10830, NIES2098_66370, NIES2098_66930.
* CDP-4-dehydro-6-deoxy-D-glucose <=> CDP-4-dehydro-3,6-dideoxy-D-glucose. CDP-4-dehydro-3,6-dideoxy-D-glucose + NAD+ + H2O <=> CDP-4-dehydro-6-deoxy-D-glucose + NADH + H+ (R03391, EC 1.17.1.1). Catalysed by CDP-4-dehydro-6-deoxyglucose reductase, E1: NIES2098_66950.
* CDP-4-dehydro-6-deoxy-D-glucose <=> CDP-4-dehydro-3,6-dideoxy-D-glucose. CDP-4-dehydro-3,6-dideoxy-D-glucose + NADP+ + H2O <=> CDP-4-dehydro-6-deoxy-D-glucose + NADPH + H+ (R03392, EC 1.17.1.1). Catalysed by CDP-4-dehydro-6-deoxyglucose reductase, E1: NIES2098_66950.
* CDP-3,6-dideoxy-D-glucose <=> CDP-3,6-dideoxy-D-mannose (R04266, EC 5.1.3.10). Catalysed by CDP-paratose 2-epimerase: NIES2098_60640.
* L-Histidine <=> Hercynine. L-Histidine + 3 S-Adenosyl-L-methionine + H+ <=> Hercynine + 3 S-Adenosyl-L-homocysteine (R01169, EC 2.1.1.44). Catalysed by L-histidine Nalpha-methyltransferase: NIES2098_08160.
* Decaprenol phosphate + UDP-N-acetyl-D-glucosamine <=> GlcNAc-pyrophosphoryldecaprenol. UDP-N-acetyl-D-glucosamine + Decaprenol phosphate <=> UMP + GlcNAc-pyrophosphoryldecaprenol (R12075, EC 2.7.8.35). Catalysed by UDP-GlcNAc:undecaprenyl-phosphate/decaprenyl-phosphate GlcNAc-1-phosphate transferase: NIES2098_39630, NIES2098_63600.
* 1D-myo-Inositol 3-phosphate <=> myo-Inositol. 1D-myo-Inositol 3-phosphate + H2O <=> myo-Inositol + Orthophosphate (R01187, EC 3.1.3.25). Catalysed by myo-inositol-1(or 4)-monophosphatase: NIES2098_12260, NIES2098_53880.
* 5-Hydroxy-L-tryptophan <=> Serotonin. 5-Hydroxy-L-tryptophan <=> Serotonin + CO2 (R02701, EC 4.1.1.28). Catalysed by aromatic-L-amino-acid/L-tryptophan decarboxylase: NIES2098_00790.
* 3,4-Dihydroxy-L-phenylalanine <=> Dopamine. 3,4-Dihydroxy-L-phenylalanine <=> Dopamine + CO2 (R02080, EC 4.1.1.28). Catalysed by aromatic-L-amino-acid/L-tryptophan decarboxylase: NIES2098_00790.
* 2,5-Dioxopentanoate <=> 2-Oxoglutarate. 2,5-Dioxopentanoate + NADP+ + H2O <=> 2-Oxoglutarate + NADPH + H+ (R00264, EC 1.2.1.3). Catalysed by aldehyde dehydrogenase (NAD+): NIES2098_40210, NIES2098_58610.
* (S)-1-Pyrroline-5-carboxylate <=> L-Proline. L-Proline + NAD+ <=> (S)-1-Pyrroline-5-carboxylate + NADH + H+ (R01248, EC 1.5.1.2). Catalysed by pyrroline-5-carboxylate reductase: NIES2098_11970.
* beta-Carotene <=> Echinenone. beta-Carotene + 2 Reduced acceptor + 2 Oxygen <=> Echinenone + 2 Acceptor + 3 H2O (R05345, EC 1.14.99.63). Catalysed by beta-carotene/zeaxanthin 4-ketolase: NIES2098_00100, NIES2098_59210.
* Echinenone <=> Canthaxanthin. Echinenone + 2 Reduced acceptor + 2 Oxygen <=> Canthaxanthin + 2 Acceptor + 3 H2O (R07563, EC 1.14.99.63). Catalysed by beta-carotene/zeaxanthin 4-ketolase: NIES2098_00100, NIES2098_59210.
* 1,6-Anhydro-N-acetyl-beta-muramate <=> N-Acetylmuramic acid 6-phosphate. ATP + 1,6-Anhydro-N-acetyl-beta-muramate + H2O <=> ADP + N-Acetylmuramic acid 6-phosphate (R12755, EC 2.7.1.170). Catalysed by anhydro-N-acetylmuramic acid kinase: NIES2098_14530.
* L-Arogenate <=> L-Tyrosine. L-Arogenate + NADP+ <=> L-Tyrosine + CO2 + NADPH + H+ (R00733, EC 1.3.1.78). Catalysed by arogenate dehydrogenase (NADP+): NIES2098_19220.
* Phosphatidate <=> CDP-diacylglycerol. CTP + Phosphatidate <=> Diphosphate + CDP-diacylglycerol (R01799, EC 2.7.7.41). Catalysed by phosphatidate cytidylyltransferase: NIES2098_22370.
* L-Arogenate <=> L-Phenylalanine. L-Arogenate <=> L-Phenylalanine + H2O + CO2 (R00691, EC 4.2.1.51). Catalysed by prephenate dehydratase: NIES2098_46420.
* UDP-glucose <=> UDP-6-sulfoquinovose. UDP-glucose + Sulfite <=> UDP-6-sulfoquinovose + H2O (R05775, EC 3.13.1.1). Catalysed by UDP-sulfoquinovose synthase: NIES2098_20970.
* myo-Inositol <=> D-Glucuronate. myo-Inositol + Oxygen <=> D-Glucuronate + H2O (R01184, EC 1.13.99.1). Catalysed by inositol oxygenase: NIES2098_62850.
* N-Acylsphingosine <=> Glucosylceramide. UDP-glucose + N-Acylsphingosine <=> UDP + Glucosylceramide (R01497, EC 2.4.1.80). Catalysed by ceramide glucosyltransferase: NIES2098_38460.
* Starch <=> D-Glucose 1-phosphate. Starch + Orthophosphate <=> Amylose + D-Glucose 1-phosphate (R02111, EC 2.4.1.1). Catalysed by glycogen phosphorylase: NIES2098_35000, NIES2098_56980; 4-alpha-glucanotransferase: NIES2098_22330.
* UDP-N-acetyl-alpha-D-glucosamine <=> UDP-N-acetyl-D-mannosamine (R00420, EC 5.1.3.14). Catalysed by UDP-N-acetylglucosamine 2-epimerase (non-hydrolysing): NIES2098_57760.
* UDP-alpha-D-galactose <=> UDP-alpha-D-galactofuranose (R00505, EC 5.4.99.9). Catalysed by UDP-galactopyranose mutase: NIES2098_00070.
* Hexadecanoic acid <=> Palmitoyl-CoA. ATP + Hexadecanoic acid + CoA <=> AMP + Palmitoyl-CoA + Diphosphate (R01280, EC 6.2.1.3). Catalysed by long-chain-fatty-acid---CoA ligase: NIES2098_52160.
* Ubiquinone + NADH + H+ => Ubiquinol + NAD+. Ubiquinone + NADH + H+ + 4 H+ <=> Ubiquinol + NAD+ + 4 H+ (R11945, EC 7.1.1.2). Catalysed by NAD(P)H-quinone oxidoreductase subunit 1: NIES2098_45140; NAD(P)H-quinone oxidoreductase subunit 2: NIES2098_49680; NAD(P)H-quinone oxidoreductase subunit 3: NIES2098_50150; NAD(P)H-quinone oxidoreductase subunit 4: ndhD (NIES2098_02950), NIES2098_11710, NIES2098_55810, NIES2098_57180, NIES2098_65000; NAD(P)H-quinone oxidoreductase subunit 4L: NIES2098_45110; NAD(P)H-quinone oxidoreductase subunit 5: NIES2098_02930, NIES2098_55800, NIES2098_57190; NAD(P)H-quinone oxidoreductase subunit 6: NIES2098_45120; NAD(P)H-quinone oxidoreductase subunit H: ndhH (NIES2098_66720); NAD(P)H-quinone oxidoreductase subunit I: NIES2098_45130; NAD(P)H-quinone oxidoreductase subunit J: NIES2098_50130; NAD(P)H-quinone oxidoreductase subunit K: NIES2098_37550, NIES2098_50140; NAD(P)H-quinone oxidoreductase subunit L: NIES2098_37150; NAD(P)H-quinone oxidoreductase subunit M: NIES2098_61010; NAD(P)H-quinone oxidoreductase subunit N: NIES2098_04020; bidirectional [NiFe] hydrogenase diaphorase subunit: NIES2098_48740; bidirectional [NiFe] hydrogenase diaphorase subunit: NIES2098_48750; bidirectional [NiFe] hydrogenase diaphorase subunit: NIES2098_48810.
* D-Ribose 5-phosphate <=> 5-Phospho-alpha-D-ribose 1-diphosphate. ATP + D-Ribose 5-phosphate <=> AMP + 5-Phospho-alpha-D-ribose 1-diphosphate (R01049, EC 2.7.6.1). Catalysed by ribose-phosphate pyrophosphokinase: NIES2098_25590, NIES2098_45750.
